Cardiolipin Biosynthesis CL(18:1(9Z)/18:4(6Z,9Z,12Z,15Z)/18:2(9Z,12Z)/20:5(5Z,8Z,11Z,14Z,17Z)) (SMP0215025)

Organism: Homo sapiens
Category: Metabolite Pathway / Metabolic

Description:
Cardiolipin (CL) is an important component of the inner mitochondrial membrane where it constitutes about 20% of the total lipid composition. It is essential for the optimal function of numerous enzymes that are involved in mitochondrial energy metabolism (Wikipedia). Cardiolipin biosynthesis occurs mainly in the mitochondria, but there also exists an alternative synthesis route for CDP-diacylglycerol that takes place in the endoplasmic reticulum. This second route may supplement this pathway. All membrane-localized enzymes are coloured dark green in the image. First, dihydroxyacetone phosphate (or glycerone phosphate) from glycolysis is used by the cytosolic enzyme glycerol-3-phosphate dehydrogenase [NAD(+)] to synthesize sn-glycerol 3-phosphate. Second, the mitochondrial outer membrane enzyme glycerol-3-phosphate acyltransferase esterifies an acyl-group to the sn-1 position of sn-glycerol 3-phosphate to form 1-acyl-sn-glycerol 3-phosphate (lysophosphatidic acid or LPA). Third, the enzyme 1-acyl-sn-glycerol-3-phosphate acyltransferase converts LPA into phosphatidic acid (PA or 1,2-diacyl-sn-glycerol 3-phosphate) by esterifying an acyl-group to the sn-2 position of the glycerol backbone. PA is then transferred to the inner mitochondrial membrane to continue cardiolipin synthesis. Fourth, magnesium-dependent phosphatidate cytidylyltransferase catalyzes the conversion of PA into CDP-diacylglycerol. Fifth, CDP-diacylglycerol--glycerol-3-phosphate 3-phosphatidyltransferase synthesizes phosphatidylglycerophosphate (PGP). Sixth, phosphatidylglycerophosphatase and protein-tyrosine phosphatase dephosphorylates PGP to form phosphatidylglycerol (PG). Last, cardiolipin synthase catalyzes the synthesis of cardiolipin by transferring a phosphatidyl group from a second CDP-diacylglycerol to PG. It requires a divalent metal cation cofactor.

Reactions among these elements:
1. Dihydroxyacetone phosphate + NADH => Glycerol 3-phosphate + NAD; catalyst: Glycerol-3-phosphate dehydrogenase [NAD(+)], cytoplasmic (GPD1)
2. Oleoyl-CoA + Glycerol 3-phosphate => Coenzyme A + LysoPA(18:1(9Z)/0:0); catalyst: Glycerol-3-phosphate acyltransferase (GPAM), glycerol-3-phosphate acyltransferase
3. LysoPA(18:1(9Z)/0:0) + Stearidonoyl-CoA => Coenzyme A + PA(18:1(9Z)/18:4(6Z,9Z,12Z,15Z)); catalyst: 1-Acyl-sn-glycerol-3-phosphate acyltransferase epsilon

Proteins:
Glycerol-3-phosphate dehydrogenase [NAD(+)], cytoplasmic (GPD1, P21695); 1-Acyl-sn-glycerol-3-phosphate acyltransferase epsilon (AGPAT5, Q9NUQ2); Phosphatidate cytidylyltransferase 2 (CDS2, O95674); CDP-diacylglycerol--glycerol-3-phosphate 3-phosphatidyltransferase, mitochondrial (PGS1, Q32NB8); Phosphatidylglycerophosphatase and protein-tyrosine phosphatase 1 (PTPMT1, Q8WUK0); Cardiolipin synthase (CRLS1, Q9UJA2); Glycerol-3-phosphate acyltransferase

Genes in the diagram:
GPAM

Metabolites:
CDP-DG(18:2(9Z,12Z)/20:5(5Z,8Z,11Z,14Z,17Z)); Coenzyme A; Cytidine monophosphate; Cytidine triphosphate; Dihydroxyacetone phosphate; Glycerol 3-phosphate; Hydrogen Ion; LysoPA(18:1(9Z)/0:0); NAD; NADH; Oleoyl-CoA; PA(18:1(9Z)/18:4(6Z,9Z,12Z,15Z)); PG(16:0/16:0); Phosphate; Pyrophosphate; Stearidonoyl-CoA; Water

References:
PMID 16678169, PMID 21173190, PMID 22409430, PMID 18238778, PMID 16460752, PMID 24549054, PMID 7772607, PMID 14702039, PMID 17974005